One subsystem of 390333.13 (Tjmoutinho/Lactobacillus), a genome-scale metabolic model of Lactobacillus delbrueckii subsp. bulgaricus ATCC 11842 = JCM 1002: 4 reactions and 2 genes.
The model file names no subsystems; reactions are grouped by the subsystem or pathway that their identifiers have in BiGG, VMH, KEGG or MetaCyc, so a group may be only a fragment of its pathway.

- 2-Oxoglutarate + L-Isoleucine <=> L-Glutamate + 3MOP in the cytosol. L-Isoleucine:2-oxoglutarate aminotransferase (EC 2.6.1.42), encoded by 390333_._13_._peg_._1602.
- 2-Oxoglutarate + L-Valine <=> L-Glutamate + 3-Methyl-2-oxobutanoate in the cytosol. L-Valine:2-oxoglutarate aminotransferase (EC 2.6.1.42, 2.6.1.6), encoded by 390333_._13_._peg_._1602.
- 2-Oxoglutarate + L-Leucine <=> L-Glutamate + 4MOP in the cytosol. L-Leucine:2-oxoglutarate aminotransferase (EC 2.6.1.42, 2.6.1.6, 2.6.1.67), encoded by 390333_._13_._peg_._1602.
- Acetyl-CoA + Propionyl-CoA <=> CoA + 2-Methylacetoacetyl-CoA in the cytosol. acetyl-CoA:propanoyl-CoA 2-C-acetyltransferase (EC 2.3.1.16, 2.3.1.9), encoded by 390333_._13_._peg_._1864.

Subsystem: Valine, leucine and isoleucine degradation